NADH to cytochrome bd oxidase electron transfer II in an organism or community that the file does not name
Subsystem of Oscillatoria-nigro-viridis (paromita98/RECONSTRUCTION-OF-GENOME-SCALE-METABOLIC-MODEL), a genome-scale metabolic model of an organism or community that the file does not name. It holds 3 reactions and 8 genes.

1. NADH:ubiquinone oxidoreductase, EC 1.6.5.9
   H+ + NADH + Q → NAD + QH2  (cytosol)
   Genes: NC_019729_1_1164021_1166006 and (NC_019729_1_1166583_1168010 or NC_019729_1_2394053_2395201 or NC_019729_1_2846212_2847381 or NC_019729_1_6178869_6177652) and NC_019729_1_1679127_1680374 and NC_019729_1_1744823_1743912

2. cytochrome oxidase bd (ubiquinol-8: 2 protons) (periplasm), EC 7.1.1.7, 1.10.3.14
   2 H+ [cytosol] + 0.5 O2 [cytosol] + Ubiquinol-8 [cytosol] → H2O [cytosol] + 2 H+ [extracellular space] + Ubiquinone-8 [cytosol]
   Genes: NC_019729_1_2268657_2267251

3. ubiquinol oxidase, EC 7.1.1.7, 1.10.3.14
   4 H+ [cytosol] + O2 [cytosol] + 2 Ubiquinol-8 [cytosol] → 2 H2O [cytosol] + 4 H+ [extracellular space] + 2 Ubiquinone-8 [cytosol]
   Genes: NC_019729_1_2268657_2267251

Genes: NC_019729_1_1164021_1166006, NC_019729_1_1166583_1168010, NC_019729_1_2394053_2395201, NC_019729_1_2846212_2847381, NC_019729_1_6178869_6177652, NC_019729_1_1679127_1680374, NC_019729_1_1744823_1743912, NC_019729_1_2268657_2267251